One subsystem of human (SysBioChalmers/EnzymeConstrained_humanModels), a genome-scale metabolic model of Homo sapiens: 21 reactions and 13 genes.

reaction | equation | compartment | EC | gene rule | PMID
Medium-Chain Acyl Coenzyme A Dehydrogenase | (13Z)-docosenoyl-CoA + FAD -> FADH2 + trans,cis-2,13-docosadienoyl-CoA | mitochondria | 1.3.8.7, 1.3.8.8, 1.3.8.9, 1.3.99.- | (ACADVL) or (ACADL) or (ACADM) or (ACAD9) | -
Enoyl Coenzyme A Hydratase | H2O + trans,cis-2,13-docosadienoyl-CoA -> 3(S)-hydroxy-13-cis-docosenoyl-CoA | mitochondria | 4.2.1.17 | (HADHA) or (ECHS1) | -
3-Hydroxyacyl Coenzyme A Dehydrogenase | 3(S)-hydroxy-13-cis-docosenoyl-CoA + NAD+ -> 3-oxo-13cis-docosenoyl-CoA + H+ + NADH | mitochondria | 1.1.1.35, 1.1.1.211 | (HSD17B10) or (HADHA) or (HADH) | -
Acetyl Coenzyme A C-Acyltransferase | 3-oxo-13cis-docosenoyl-CoA + CoA -> (11Z)-eicosenoyl-CoA + acetyl-CoA | mitochondria | 2.3.1.16, 1.1.1.211 | (HADHA) or (HADHB) or (ACAA2) | -
Medium-Chain Acyl Coenzyme A Dehydrogenase | (11Z)-eicosenoyl-CoA + FAD -> FADH2 + trans,cis-2,11-eicosadienoyl-CoA | mitochondria | 1.3.8.7, 1.3.8.8, 1.3.8.9, 1.3.99.- | (ACADVL) or (ACADL) or (ACADM) or (ACAD9) | -
Enoyl Coenzyme A Hydratase | H2O + trans,cis-2,11-eicosadienoyl-CoA -> 3(S)-hydroxy-11-cis-eicosenoyl-CoA | mitochondria | 4.2.1.17 | (HADHA) or (ECHS1) | -
3-Hydroxyacyl Coenzyme A Dehydrogenase | 3(S)-hydroxy-11-cis-eicosenoyl-CoA + NAD+ -> 3-oxo-11-cis-eicosenoyl-CoA + H+ + NADH | mitochondria | 1.1.1.35, 1.1.1.211 | (HSD17B10) or (HADHA) or (HADH) | -
Acetyl Coenzyme A C-Acyltransferase | 3-oxo-11-cis-eicosenoyl-CoA + CoA -> acetyl-CoA + oleoyl-CoA | mitochondria | 2.3.1.16, 1.1.1.211 | (HADHA) or (HADHB) or (ACAA2) | -
HMR_3226 | FAD + oleoyl-CoA -> FADH2 + trans,cis-octadeca-2,9-dienoyl-CoA | mitochondria | 1.3.8.7, 1.3.8.8, 1.3.8.9, 1.3.99.- | (ACADVL) or (ACADL) or (ACADM) or (ACAD9) | -
HMR_3227 | H2O + trans,cis-octadeca-2,9-dienoyl-CoA -> (S)-3-hydroxyoleyleoyl-CoA | mitochondria | 4.2.1.17 | (HADHA) or (ECHS1) | -
HMR_3228 | (S)-3-hydroxyoleyleoyl-CoA + NAD+ -> 3-oxooleoyl-CoA + H+ + NADH | mitochondria | 1.1.1.35, 1.1.1.211 | (HSD17B10) or (HADHA) or (HADH) | -
Acetyl Coenzyme A C-Acyltransferase | 3-oxooleoyl-CoA + CoA -> 7-hexadecenoyl-CoA + acetyl-CoA | mitochondria | 2.3.1.16, 1.1.1.211 | (HADHA) or (HADHB) or (ACAA2) | -
Medium-Chain Acyl Coenzyme A Dehydrogenase | 7-hexadecenoyl-CoA + FAD -> FADH2 + trans,cis-hexadeca-2,7-dienoyl-CoA | mitochondria | 1.3.8.7, 1.3.8.8, 1.3.8.9, 1.3.99.- | (ACADVL) or (ACADL) or (ACADM) or (ACAD9) | -
Enoyl Coenzyme A Hydratase | H2O + trans,cis-hexadeca-2,7-dienoyl-CoA -> (S)-3-hydroxy-7-hexadecenoyl-CoA | mitochondria | 4.2.1.17 | (HADHA) or (ECHS1) | -
3-Hydroxyacyl Coenzyme A Dehydrogenase | (S)-3-hydroxy-7-hexadecenoyl-CoA + NAD+ -> 3-oxo-7-hexadecenoyl-CoA + H+ + NADH | mitochondria | 1.1.1.35, 1.1.1.211 | (HSD17B10) or (HADHA) or (HADH) | -
Acetyl Coenzyme A C-Acyltransferase | 3-oxo-7-hexadecenoyl-CoA + CoA -> 5-tetradecenoyl-CoA + acetyl-CoA | mitochondria | 2.3.1.16, 1.1.1.211 | (HADHA) or (HADHB) or (ACAA2) | -
Medium-Chain Acyl Coenzyme A Dehydrogenase | 5-tetradecenoyl-CoA + FAD -> FADH2 + trans,cis-myristo-2,5-dienoyl-CoA | mitochondria | 1.3.8.7, 1.3.8.8, 1.3.8.9, 1.3.99.- | (ACADVL) or (ACADL) or (ACADM) or (ACAD9) | -
Enoyl Coenzyme A Hydratase | H2O + trans,cis-myristo-2,5-dienoyl-CoA -> cis-(3S)-hydroxytetradec-5-enoyl-CoA | mitochondria | 4.2.1.17 | (HADHA) or (ECHS1) | -
3-Hydroxyacyl Coenzyme A Dehydrogenase | cis-(3S)-hydroxytetradec-5-enoyl-CoA + NAD+ -> 3-oxomyrist-5-enoyl-CoA + H+ + NADH | mitochondria | 1.1.1.35, 1.1.1.211 | (HSD17B10) or (HADHA) or (HADH) | -
Acetyl Coenzyme A C-Acyltransferase | 3-oxomyrist-5-enoyl-CoA + CoA -> (3Z)-dodecenoyl-CoA + acetyl-CoA | mitochondria | 2.3.1.16, 1.1.1.211 | (HADHA) or (HADHB) or (ACAA2) | -
HMR_3239 | (2E)-dodecenoyl-CoA <-> (3Z)-dodecenoyl-CoA | mitochondria | 5.3.3.8, 5.3.3.- | (ECH1) or (ECI1) or (ECI2) | -

Subsystem: Beta oxidation of unsaturated fatty acids (n-9) (mitochondrial)